L-aspartate degradation I in an organism or community that the file does not name
Subsystem of SRR22360838_bin.1 (ParkinsonLab/Chicken_microbiome), a genome-scale metabolic model of an organism or community that the file does not name. It holds 7 reactions and 1 gene.

reaction | equation | compartment | EC | gene rule | PMID
L-Aspartate:2-oxoglutarate aminotransferase | 2-Oxoglutarate + L-Aspartate <-> L-Glutamate + Oxaloacetate | cytosol | 2.6.1.1 | k141_12277_3085_4218 | -
L-Phenylalanine:2-oxoglutarate aminotransferase | 2-Oxoglutarate + L-Phenylalanine <-> L-Glutamate + Phenylpyruvate | cytosol | 2.6.1.1, 2.6.1.57, 2.6.1.27 | k141_12277_3085_4218 | -
L-Tyrosine:2-oxoglutarate aminotransferase | 2-Oxoglutarate + L-Tyrosine <-> L-Glutamate + p-hydroxyphenylpyruvate | cytosol | 2.6.1.1 | k141_12277_3085_4218 | -
L-Cysteine:2-oxoglutarate aminotransferase | 2-Oxoglutarate + L-Cysteine <-> L-Glutamate + Mercaptopyruvate | cytosol | 2.6.1.1 | k141_12277_3085_4218 | -
L-Cysteate:2-oxoglutarate aminotransferase | 2-Oxoglutarate + L-Cysteate <-> L-Glutamate + 3-Sulfopyruvate | cytosol | 2.6.1.1 | k141_12277_3085_4218 | -
3-Sulfino-L-alanine:2-oxoglutarate aminotransferase | 2-Oxoglutarate + 3-Sulfinoalanine <-> L-Glutamate + 3-Sulfinopyruvate | cytosol | 2.6.1.1 | k141_12277_3085_4218 | -
L-erythro-4-Hydroxyglutamate:2-oxoglutarate aminotransferase | 2-Oxoglutarate + (2S,4R)-2-amino-4-hydroxypentanedioate <-> L-Glutamate + (2R)-2-hydroxy-4-oxopentanedioate | cytosol | 2.6.1.1 | k141_12277_3085_4218 | -